# Virion - Bacteriophage lambda - Pseudomonas chlororaphis subsp. aurantiaca
KEGG pathway pcp03258
Organism: Pseudomonas chlororaphis subsp. aurantiaca (Prokaryotes > Bacteria > other Gammaproteobacteria > Pseudomonas)
Projected from a reference pathway through KEGG orthologs, so not all of it need apply to this organism.
Class: Genetic Information Processing > Information processing in viruses

Genes:
* JM49_13495: tail protein [K26974]
* JM49_13540: phage tail assembly protein [K26976]
